Modeling: Tansport in an organism or community that the file does not name
Subsystem of iRJ1321_auto (pwendering/respiration_modelling), a genome-scale metabolic model of an organism or community that the file does not name. It holds 11 reactions and 2 genes.

1. c140 transporter (Tr_c140ce)
   Tetradecanoate [cytoplasm] <-> Tetradecanoate [extracellular]

2. c160 transporter (Tr_c160ce)
   Hexadecanoic acid [cytoplasm] <-> Hexadecanoic acid [extracellular]

3. c161 transporter (Tr_c161ce)
   palmitoleate [cytoplasm] <-> palmitoleate [extracellular]

4. c180 transporter (Tr_c180ce)
   Octadecanoic acid [cytoplasm] <-> Octadecanoic acid [extracellular]

5. c181 transporter (Tr_c181ce)
   (9Z)-Octadecenoic acid [cytoplasm] <-> (9Z)-Octadecenoic acid [extracellular]

6. c182 transporter (Tr_c182ce)
   Linoleate [cytoplasm] <-> Linoleate [extracellular]

7. c183(3) transporter (Tr_c183(3)ce)
   (9Z,12Z,15Z)-Octadecatrienoic acid [cytoplasm] <-> (9Z,12Z,15Z)-Octadecatrienoic acid [extracellular]

8. c183(6) transporter (Tr_c183(6)ce)
   (6Z,9Z,12Z)-Octadecatrienoic acid [cytoplasm] <-> (6Z,9Z,12Z)-Octadecatrienoic acid [extracellular]

9. formate transport out via proton symport (Tr_FORti)
   H+ [cytoplasm] + Formate [cytoplasm] <-> H+ [extracellular] + Formate [extracellular]
   Genes: Naga_100046g36 or Naga_100100g7

10. hydrogen transport (Tr_H2ti)
   Hydrogen [cytoplasm] -> Hydrogen [extracellular]

11. D-ribose transport via diffusion (Tr_RIBt)
   D-Ribose [extracellular] <-> D-Ribose [cytoplasm]

Genes: Naga_100046g36, Naga_100100g7